Biotin metabolism in Enterococcus faecium LCT EF90
Subsystem of AGORA2 Enterococcus faecium LCT EF90, a genome-scale metabolic model of Enterococcus faecium LCT EF90, version 2.01. It holds 3 reactions and 5 genes.

1. Biotin-amide amidohydrolase (BAAH)
   Biotin amide + H2O ⇌ Biotin + Ammonium  (cytosol)
   Genes: W75_RS0101915

2. biotin-carboxyl-carrier-protein:carbon-dioxide ligase (ADP-forming) (BTNCLi)
   Holocarboxylase (biotin covalent bound to Lys residue of apoC) + ATP + Bicarbonate → ADP + Carboxybiotin-carboxyl-carrier protein + H+ + phosphate  (cytosol)
   Genes: (W75_RS0110950 and W75_RS0110940 and unknown gene and W75_RS0105825) or WP_016852982.1

3. Biotinidase (Biotin) (BTND1), EC 3.5.1.12
   Biocytin + H2O → Biotin + L-lysine  (cytosol)
   Genes: W75_RS0101915